Metabolic pathways - Malassezia globosa (part 6 of 7)
KEGG pathway mgl01100
Organism: Malassezia globosa (Eukaryotes > Fungi > Basidiomycetes > Malasseziomycetes)
Projected from a reference pathway through KEGG orthologs, so not all of it need apply to this organism.

## Further reactions
- CMP <=> Cytidine. dATP + Cytidine <=> dADP + CMP (R01548). Catalysed by uridine kinase: MGL_1854.
- CMP <=> Cytidine. dGTP + Cytidine <=> dGDP + CMP (R02091). Catalysed by uridine kinase: MGL_1854.
- CMP <=> Cytidine. dCTP + Cytidine <=> dCDP + CMP (R02371). Catalysed by uridine kinase: MGL_1854.
- CMP <=> Cytidine. dUTP + Cytidine <=> dUDP + CMP (R02372). Catalysed by uridine kinase: MGL_1854.
- CTP <=> CDP. CTP + H2O <=> CDP + Orthophosphate (R00569, EC 3.6.1.5). Catalysed by Golgi apyrase: MGL_2670.
- CDP <=> CMP. ATP + CMP <=> ADP + CDP (R00512, EC 2.7.4.14). Catalysed by UMP-CMP kinase: MGL_3976.
- CDP <=> CMP. CDP + H2O <=> CMP + Orthophosphate (R00514, EC 3.6.1.5). Catalysed by Golgi apyrase: MGL_2670.
- UTP <=> UDP. UTP + H2O <=> UDP + Orthophosphate (R00159, EC 3.6.1.5). Catalysed by Golgi apyrase: MGL_2670.
- dUDP <=> dUMP. ATP + dUMP <=> ADP + dUDP (R02098, EC 2.7.4.9). Catalysed by dTMP kinase: MGL_2203.
- dUMP <=> dCMP. dCMP + H2O <=> dUMP + Ammonia (R01663, EC 3.5.4.12). Catalysed by dCMP deaminase: MGL_2270.
- D-Proline <=> 1-Pyrroline-2-carboxylate. D-Proline + Oxygen <=> 1-Pyrroline-2-carboxylate + Hydrogen peroxide (R02894, EC 1.4.3.3). Catalysed by D-amino-acid oxidase: MGL_4170.
- (S)-2,3,4,5-Tetrahydropyridine-2-carboxylate <=> L-Pipecolate. L-Pipecolate + Oxygen <=> (S)-2,3,4,5-Tetrahydropyridine-2-carboxylate + Hydrogen peroxide (R02204, EC 1.5.3.7). Catalysed by sarcosine oxidase / L-pipecolate oxidase: MGL_2664.
- L-Serine <=> 5,10-Methylenetetrahydromethanopterin. L-Serine + 5,6,7,8-Tetrahydromethanopterin <=> 5,10-Methylenetetrahydromethanopterin + Glycine + H2O (R09099, EC 2.1.2.1). Catalysed by glycine hydroxymethyltransferase: MGL_3538.
- UDP-N-acetyl-alpha-D-glucosamine <=> Chitin. UDP-N-acetyl-alpha-D-glucosamine + Chitin <=> UDP + Chitin (R02335, EC 2.4.1.16). Catalysed by chitin synthase: MGL_1195, MGL_1466, MGL_2139, MGL_2189, MGL_3688, MGL_4248.
- Chitin <=> N-Acetyl-D-glucosamine. Chitin + H2O <=> N-Acetyl-D-glucosamine + Chitin (R01206, EC 3.2.1.14). Catalysed by chitinase: MGL_1104.
- Chitin <=> Chitosan. Chitin + n H2O <=> Chitosan + n Acetate (R02333, EC 3.5.1.41). Catalysed by chitin deacetylase: MGL_0816.
- Chitin <=> Chitobiose. Chitin + H2O <=> Chitobiose + Chitin (R02334, EC 3.2.1.14). Catalysed by chitinase: MGL_1104.
- Uroporphyrinogen I <=> Coproporphyrinogen I. Uroporphyrinogen I <=> Coproporphyrinogen I + 4 CO2 (R04972, EC 4.1.1.37). Catalysed by uroporphyrinogen decarboxylase: MGL_2316.
- Heme <=> Cytochrome c. Cytochrome c <=> Apocytochrome c + Heme (R02480, EC 4.4.1.17). Catalysed by cytochrome c heme-lyase: MGL_3980.
- Heme <=> Heme O. Heme + H2O + trans,trans-Farnesyl diphosphate <=> Heme O + Diphosphate (R07411, EC 2.5.1.141). Catalysed by heme o synthase: MGL_2373.
- Heme O <=> Heme A. Heme O + H2O + 2 Acceptor <=> Heme A + 2 Reduced acceptor (R07412, EC 1.17.99.9). Catalysed by heme a synthase: MGL_2289.
- Hydroxyproline <=> L-1-Pyrroline-3-hydroxy-5-carboxylate. Hydroxyproline + NAD+ <=> L-1-Pyrroline-3-hydroxy-5-carboxylate + NADH + H+ (R03291, EC 1.5.1.2). Catalysed by pyrroline-5-carboxylate reductase: MGL_1063.
- Hydroxyproline <=> L-1-Pyrroline-3-hydroxy-5-carboxylate. Hydroxyproline + NADP+ <=> L-1-Pyrroline-3-hydroxy-5-carboxylate + NADPH + H+ (R03293, EC 1.5.1.2). Catalysed by pyrroline-5-carboxylate reductase: MGL_1063.
- alpha-D-Ribose 1-phosphate <=> D-Ribose 5-phosphate (R01057, EC 5.4.2.2). Catalysed by phosphoglucomutase: MGL_1163.
- UMP <=> Uridine. UMP + H2O <=> Uridine + Orthophosphate (R00963, EC 3.1.3.5). Catalysed by 5'-nucleotidase: MGL_0509.
- UMP <=> Uracil. UMP + Diphosphate <=> Uracil + 5-Phospho-alpha-D-ribose 1-diphosphate (R00966, EC 2.4.2.9). Catalysed by uracil phosphoribosyltransferase: MGL_0479.
- UMP <=> Uridine. UTP + Uridine <=> UDP + UMP (R00967). Catalysed by uridine kinase: MGL_1854.
- UMP <=> Uridine. GTP + Uridine <=> GDP + UMP (R00968, EC 2.7.1.48). Catalysed by uridine kinase: MGL_1854.
- UMP <=> Uridine. ITP + Uridine <=> IDP + UMP (R00970). Catalysed by uridine kinase: MGL_1854.
- UMP <=> Uridine. dGTP + Uridine <=> dGDP + UMP (R01880). Catalysed by uridine kinase: MGL_1854.
- UMP <=> Uridine. dTTP + Uridine <=> dTDP + UMP (R02097). Catalysed by uridine kinase: MGL_1854.
- UMP <=> Uridine. dCTP + Uridine <=> dCDP + UMP (R02327). Catalysed by uridine kinase: MGL_1854.
- UMP <=> Uridine. dUTP + Uridine <=> dUDP + UMP (R02332). Catalysed by uridine kinase: MGL_1854.
- Thiamin diphosphate <=> Thiamin triphosphate. Thiamin diphosphate + ADP <=> Thiamin triphosphate + AMP (R11319, EC 2.7.4.3). Catalysed by adenylate kinase: MGL_0573.
- 1-Phosphatidyl-D-myo-inositol <=> Inositol 1-phosphate. 1-Phosphatidyl-D-myo-inositol + H2O <=> Inositol 1-phosphate + 1,2-Diacyl-sn-glycerol (R03332, EC 3.1.4.11, 3.1.4.3). Catalysed by phospholipase C: MGL_1067, MGL_3075, MGL_3076, MGL_3077, MGL_3326, MGL_4252; phosphatidylinositol phospholipase C, delta: MGL_2569.
- Inositol 1-phosphate <=> myo-Inositol. Inositol 1-phosphate + H2O <=> myo-Inositol + Orthophosphate (R01185, EC 3.1.3.25). Catalysed by myo-inositol-1(or 4)-monophosphatase: MGL_1234.
- myo-Inositol + CDP-diacylglycerol <=> 1-Phosphatidyl-D-myo-inositol. CDP-diacylglycerol + myo-Inositol <=> CMP + 1-Phosphatidyl-D-myo-inositol (R01802, EC 2.7.8.11). Catalysed by CDP-diacylglycerol--inositol 3-phosphatidyltransferase: MGL_2253.
- 1-Phosphatidyl-D-myo-inositol <=> 1-Phosphatidyl-1D-myo-inositol 3-phosphate. ATP + 1-Phosphatidyl-D-myo-inositol <=> ADP + 1-Phosphatidyl-1D-myo-inositol 3-phosphate (R03362, EC 2.7.1.137). Catalysed by phosphatidylinositol 3-kinase: MGL_1161.
- 1-Phosphatidyl-D-myo-inositol <=> 1-Phosphatidyl-1D-myo-inositol 4-phosphate. 1-Phosphatidyl-1D-myo-inositol 4-phosphate + H2O <=> 1-Phosphatidyl-D-myo-inositol + Orthophosphate (R11680, EC 3.1.3.-). Catalysed by phosphatidylinositol 4-phosphatase: MGL_1952.
- 1-Phosphatidyl-1D-myo-inositol 4-phosphate <=> 1-Phosphatidyl-D-myo-inositol 4,5-bisphosphate. 1-Phosphatidyl-D-myo-inositol 4,5-bisphosphate + H2O <=> 1-Phosphatidyl-1D-myo-inositol 4-phosphate + Orthophosphate (R04404, EC 3.1.3.36). Catalysed by inositol polyphosphate 5-phosphatase INPP5B/F: MGL_1783; synaptojanin: MGL_3338.
- (GlcN)1 (Ino(acyl)-P)1 (Man)4 (EtN)1 (P)1 <=> (GlcN)1 (Ino(acyl)-P)1 (Man)4 (EtN)2 (P)2. Phosphatidylethanolamine + G00140 <=> 1,2-Diacyl-sn-glycerol + G00141 (R05923, EC 2.7.-.-). Catalysed by GPI ethanolamine phosphate transferase 3 subunit O: MGL_0416.
- 2-Polyprenyl-6-methoxyphenol <=> 2-Polyprenyl-6-methoxy-1,4-benzoquinone. 2-Polyprenyl-6-methoxyphenol + Oxygen <=> 2-Polyprenyl-6-methoxy-1,4-benzoquinone + H2O (R08773, EC 1.14.13.-). Catalysed by 4-hydroxy-3-polyprenylbenzoate 5-hydroxylase / 2-methoxy-6-polyprenylphenol 4-hydroxylase: MGL_2841.
- 2-Polyprenyl-6-methoxy-1,4-benzoquinone <=> 2-Polyprenyl-3-methyl-6-methoxy-1,4-benzoquinone. 2-Polyprenyl-6-methoxy-1,4-benzoquinone + S-Adenosyl-L-methionine <=> 2-Polyprenyl-3-methyl-6-methoxy-1,4-benzoquinone + S-Adenosyl-L-homocysteine (R08774). Catalysed by 2-methoxy-6-polyprenyl-1,4-benzoquinol methylase: MGL_1784.
- 2-Polyprenyl-3-methyl-6-methoxy-1,4-benzoquinone <=> 2-Polyprenyl-3-methyl-5-hydroxy-6-methoxy-1,4-benzoquinone. 2-Polyprenyl-3-methyl-6-methoxy-1,4-benzoquinone + Reduced acceptor + Oxygen <=> 2-Polyprenyl-3-methyl-5-hydroxy-6-methoxy-1,4-benzoquinone + Acceptor + H2O (R08775, EC 1.14.13.-). Catalysed by 3-demethoxyubiquinol 3-hydroxylase: MGL_0767.
- alpha,alpha-Trehalose <=> D-Glucose. alpha,alpha-Trehalose + H2O <=> 2 D-Glucose (R00010, EC 3.2.1.28). Catalysed by alpha,alpha-trehalase: MGL_0658.
- UDP-glucose <=> alpha,alpha'-Trehalose 6-phosphate. UDP-glucose + alpha-D-Glucose 6-phosphate <=> UDP + alpha,alpha'-Trehalose 6-phosphate (R02737, EC 2.4.1.15). Catalysed by trehalose 6-phosphate synthase: MGL_1842; trehalose 6-phosphate synthase/phosphatase: MGL_1326.
- alpha,alpha'-Trehalose 6-phosphate <=> alpha,alpha-Trehalose. alpha,alpha'-Trehalose 6-phosphate + H2O <=> alpha,alpha-Trehalose + Orthophosphate (R02778, EC 3.1.3.12). Catalysed by trehalose 6-phosphate synthase/phosphatase: MGL_1326.
- Cellobiose <=> D-Glucose. Cellobiose + H2O <=> 2 D-Glucose (R00306, EC 3.2.1.21). Catalysed by beta-glucosidase: MGL_2454.
- Cellodextrin <=> Cellobiose. Cellodextrin + (n-2) H2O <=> (n-2) D-Glucose + Cellobiose (R02887, EC 3.2.1.21). Catalysed by beta-glucosidase: MGL_2454.
- UDP-glucose <=> 1,3-beta-D-Glucan. UDP-glucose + 1,3-beta-D-Glucan <=> UDP + 1,3-beta-D-Glucan (R03118, EC 2.4.1.34). Catalysed by 1,3-beta-glucan synthase: MGL_0311.
- 1,3-beta-D-Glucan <=> D-Glucose. 1,3-beta-D-Glucan + H2O <=> D-Glucose + 1,3-beta-D-Glucan (R00308, EC 3.2.1.58). Catalysed by glucan 1,3-beta-glucosidase: MGL_0748, MGL_3222, MGL_3945.
- beta-D-Glucoside <=> D-Glucose. beta-D-Glucoside + H2O <=> D-Glucose + ROH (R03527, EC 3.2.1.21). Catalysed by beta-glucosidase: MGL_2454.
- D-Glucuronolactone <=> D-Glucarate. D-Glucuronolactone + NAD+ + 2 H2O <=> D-Glucarate + NADH + H+ (R02957, EC 1.2.1.3). Catalysed by aldehyde dehydrogenase (NAD+): MGL_1733, MGL_3017.
- O-Succinyl-L-homoserine <=> 2-Oxobutanoate. O-Succinyl-L-homoserine + H2O <=> 2-Oxobutanoate + Succinate + Ammonia (R00999, EC 2.5.1.48). Catalysed by cystathionine gamma-synthase: MGL_0526, MGL_0703.
- O-Succinyl-L-homoserine <=> L-Homocysteine. O-Succinyl-L-homoserine + Hydrogen sulfide <=> L-Homocysteine + Succinate (R01288, EC 2.5.1.48). Catalysed by cystathionine gamma-synthase: MGL_0526, MGL_0703.
- Indole-3-acetaldehyde <=> Indole-3-acetate. Indole-3-acetaldehyde + NAD+ + H2O <=> Indole-3-acetate + NADH + H+ (R02678, EC 1.2.1.3). Catalysed by aldehyde dehydrogenase (NAD+): MGL_1733, MGL_3017.
- (Indol-3-yl)acetamide <=> Indole-3-acetate. (Indol-3-yl)acetamide + H2O <=> Indole-3-acetate + Ammonia (R03096, EC 3.5.1.4). Catalysed by amidase: MGL_3569.
- L-Tryptophan <=> Indolepyruvate. L-Tryptophan + 2-Oxoglutarate <=> Indolepyruvate + L-Glutamate (R00684, EC 2.6.1.27). Catalysed by tryptophan aminotransferase: MGL_2601.
- L-Kynurenine <=> 4-(2-Aminophenyl)-2,4-dioxobutanoate. L-Kynurenine + 2-Oxoglutarate <=> 4-(2-Aminophenyl)-2,4-dioxobutanoate + L-Glutamate (R01956, EC 2.6.1.7). Catalysed by kynurenine aminotransferase: MGL_1970.
- Nicotinate D-ribonucleotide <=> Nicotinate. Nicotinate D-ribonucleotide + Diphosphate + ADP + Orthophosphate <=> Nicotinate + 5-Phospho-alpha-D-ribose 1-diphosphate + ATP + H2O + H+ (R01724, EC 6.3.4.21). Catalysed by nicotinate phosphoribosyltransferase: MGL_3226.
- Nicotinate D-ribonucleotide <=> Deamino-NAD+. Deamino-NAD+ + H2O <=> AMP + Nicotinate D-ribonucleotide (R03004, EC 3.6.1.22). Catalysed by NAD+ diphosphatase: MGL_1740.
- Nicotinate D-ribonucleotide <=> Nicotinate D-ribonucleoside. Nicotinate D-ribonucleotide + H2O <=> Nicotinate D-ribonucleoside + Orthophosphate (R03346, EC 3.1.3.5, 3.1.3.-). Catalysed by 5'-nucleotidase: MGL_0509; pyrimidine and pyridine-specific 5'-nucleotidase: MGL_4044.
- Nicotinate D-ribonucleotide <=> Nicotinate D-ribonucleoside. Nicotinate D-ribonucleotide + ADP <=> Nicotinate D-ribonucleoside + ATP (R03347, EC 2.7.1.173). Catalysed by nicotinamide/nicotinate riboside kinase: MGL_1742.
- NAD+ <=> NADP+. ATP + NAD+ <=> ADP + NADP+ (R00104, EC 2.7.1.23). Catalysed by NAD+ kinase: MGL_1079.
- NAD+ <=> Nicotinamide. NAD+ + Histone N6-acetyl-L-lysine + H2O <=> Nicotinamide + Histone-L-lysine + O-Acetyl-ADP-ribose + H+ (R10633, EC 2.3.1.286). Catalysed by NAD-dependent protein deacetylase sirtuin 2: MGL_0206.
- NAD+ <=> Nicotinamide. NAD+ + Protein N6-acetyl-L-lysine + H2O <=> Nicotinamide + Protein lysine + O-Acetyl-ADP-ribose + H+ (R10634, EC 2.3.1.286). Catalysed by NAD-dependent protein deacetylase sirtuin 2: MGL_0206.
- dGDP <=> dGTP. dGTP + Pyruvate <=> dGDP + Phosphoenolpyruvate (R01858, EC 2.7.1.40). Catalysed by pyruvate kinase: MGL_3294.
- dGDP <=> dGMP. ATP + dGMP <=> ADP + dGDP (R02090, EC 2.7.4.8). Catalysed by guanylate kinase: MGL_2854.
- dCDP <=> dCMP. ATP + dCMP <=> ADP + dCDP (R01665, EC 2.7.4.14). Catalysed by UMP-CMP kinase: MGL_3976.
- Formate <=> CO2. Formate + NAD+ <=> H+ + CO2 + NADH (R00519, EC 1.17.1.9). Catalysed by formate dehydrogenase: MGL_4190.
- Oxalate <=> Oxalyl-CoA. ATP + Oxalate + CoA <=> AMP + Diphosphate + Oxalyl-CoA (R01558, EC 6.2.1.8). Catalysed by oxalate---CoA ligase: MGL_0837.
- 4-Guanidinobutanamide <=> 4-Guanidinobutanoate. 4-Guanidinobutanamide + H2O <=> 4-Guanidinobutanoate + Ammonia (R03180, EC 3.5.1.4). Catalysed by amidase: MGL_3569.
- D-Arginine <=> 5-Guanidino-2-oxopentanoate. D-Arginine + H2O + Oxygen <=> 5-Guanidino-2-oxopentanoate + Ammonia + Hydrogen peroxide (R02923, EC 1.4.3.3). Catalysed by D-amino-acid oxidase: MGL_4170.
- Pyridoxal phosphate <=> Pyridoxamine phosphate. Pyridoxamine phosphate + H2O + Oxygen <=> Pyridoxal phosphate + Ammonia + Hydrogen peroxide (R00277, EC 1.4.3.5). Catalysed by pyridoxamine 5'-phosphate oxidase: MGL_1830.
- Pyridoxamine phosphate <=> Pyridoxamine. ATP + Pyridoxamine <=> ADP + Pyridoxamine phosphate (R02493, EC 2.7.1.35). Catalysed by pyridoxine kinase: MGL_4175.
- Pyridoxamine phosphate <=> Pyridoxamine. Pyridoxamine + Orthophosphate <=> Pyridoxamine phosphate + H2O (R02494, EC 3.1.3.74). Catalysed by pyridoxal phosphate phosphatase PHOSPHO2: MGL_1592.
- O-Phospho-L-serine <=> L-Cysteine. O-Phospho-L-serine + Hydrogen sulfide <=> L-Cysteine + Orthophosphate (R07274, EC 2.5.1.47). Catalysed by cysteine synthase: MGL_0374, MGL_1597.
- Thiamine <=> 5-(2-Hydroxyethyl)-4-methylthiazole + 4-Amino-5-hydroxymethyl-2-methylpyrimidine. Thiamine + H2O <=> 4-Amino-5-hydroxymethyl-2-methylpyrimidine + 5-(2-Hydroxyethyl)-4-methylthiazole + H+ (R02133, EC 3.5.99.2). Catalysed by hydroxymethylpyrimidine/phosphomethylpyrimidine kinase / thiaminase: MGL_1338.
- 4-Amino-5-aminomethyl-2-methylpyrimidine <=> 4-Amino-5-hydroxymethyl-2-methylpyrimidine. 4-Amino-5-aminomethyl-2-methylpyrimidine + H2O <=> 4-Amino-5-hydroxymethyl-2-methylpyrimidine + Ammonia (R09993, EC 3.5.99.2). Catalysed by hydroxymethylpyrimidine/phosphomethylpyrimidine kinase / thiaminase: MGL_1338.
- Androstenedione <=> 5alpha-Androstane-3,17-dione. 5alpha-Androstane-3,17-dione + NADP+ <=> Androstenedione + NADPH + H+ (R10242, EC 1.3.1.22). Catalysed by 3-oxo-5-alpha-steroid 4-dehydrogenase 1: MGL_3451.
- Estrone <=> Estradiol-17beta. Estradiol-17beta + NAD+ <=> Estrone + NADH + H+ (R02352, EC 1.1.1.62). Catalysed by 17beta-estradiol 17-dehydrogenase / very-long-chain 3-oxoacyl-CoA reductase: MGL_1839.
- Estriol <=> 16alpha-Hydroxyestrone. Estriol + NAD+ <=> 16alpha-Hydroxyestrone + NADH + H+ (R04681, EC 1.1.1.62). Catalysed by 17beta-estradiol 17-dehydrogenase / very-long-chain 3-oxoacyl-CoA reductase: MGL_1839.
- Estriol <=> 16alpha-Hydroxyestrone. Estriol + NADP+ <=> 16alpha-Hydroxyestrone + NADPH + H+ (R04682, EC 1.1.1.62). Catalysed by 17beta-estradiol 17-dehydrogenase / very-long-chain 3-oxoacyl-CoA reductase: MGL_1839.
- Estrone <=> Estradiol-17beta. Estradiol-17beta + NADP+ <=> Estrone + NADPH + H+ (R02353, EC 1.1.1.62). Catalysed by 17beta-estradiol 17-dehydrogenase / very-long-chain 3-oxoacyl-CoA reductase: MGL_1839.
- dTMP <=> dTDP. dTDP + H2O <=> dTMP + Orthophosphate (R02092, EC 3.6.1.5). Catalysed by Golgi apyrase: MGL_2670.
- dTDP <=> dTTP. dTTP + H2O <=> dTDP + Orthophosphate (R02095, EC 3.6.1.5). Catalysed by Golgi apyrase: MGL_2670.
- Thymidine <=> dTMP. dTMP + H2O <=> Thymidine + Orthophosphate (R01569, EC 3.1.3.5). Catalysed by 5'-nucleotidase: MGL_0509.
- 8-Amino-7-oxononanoate <=> 7,8-Diaminononanoate. Spermidine + 8-Amino-7-oxononanoate <=> N-(3-Aminopropyl)-4-aminobutanal + 7,8-Diaminononanoate (R13517, EC 2.6.1.127). Catalysed by bifunctional dethiobiotin synthetase / spermidine---8-amino-7-oxononanoate transaminase: MGL_3585.
- 7,8-Diaminononanoate <=> 8-Amino-7-(carboxyamino)nonanoate. 7,8-Diaminononanoate + CO2 <=> 8-Amino-7-(carboxyamino)nonanoate (R12933, EC 6.3.3.3). Catalysed by bifunctional dethiobiotin synthetase / spermidine---8-amino-7-oxononanoate transaminase: MGL_3585.
- Biotin <=> Biotinyl-5'-AMP. ATP + Biotin <=> Diphosphate + Biotinyl-5'-AMP (R01074, EC 6.3.4.10, 6.3.4.11, 6.3.4.15, 6.3.4.9). Catalysed by biotin---protein ligase: MGL_0053.
- Biotinyl-5'-AMP <=> Holo-[carboxylase]. Biotinyl-5'-AMP + Apo-[carboxylase] <=> AMP + Holo-[carboxylase] (R05145, EC 6.3.4.10, 6.3.4.11, 6.3.4.15, 6.3.4.9). Catalysed by biotin---protein ligase: MGL_0053.
- Urea <=> HCO3-. Urea + 2 H2O <=> HCO3- + 2 Ammonia (R13420, EC 3.5.1.5). Catalysed by urease: MGL_3929.
- HCO3- <=> CO2. HCO3- + H+ <=> CO2 + H2O (R10092, EC 4.2.1.1). Catalysed by carbonic anhydrase: MGL_1814.
- Tetrahydrobiopterin <=> 7,8-Dihydrobiopterin. Tetrahydrobiopterin + NADP+ <=> 7,8-Dihydrobiopterin + NADPH + H+ (R11765, EC 1.5.1.3). Catalysed by dihydrofolate reductase: MGL_3313.
- Naringenin <=> Naringenin 7-O-beta-D-glucoside. Naringenin 7-O-beta-D-glucoside + H2O <=> Naringenin + beta-D-Glucose (R13081, EC 3.2.1.21). Catalysed by beta-glucosidase: MGL_2454.
- Very-long-chain acyl-CoA <=> Very-long-chain trans-2,3-dehydroacyl-CoA. Very-long-chain acyl-CoA + NADP+ <=> Very-long-chain trans-2,3-dehydroacyl-CoA + NADPH + H+ (R10828, EC 1.3.1.93). Catalysed by very-long-chain enoyl-CoA reductase: MGL_0166.
- (S)-4-Hydroxymandelonitrile <=> Dhurrin. Dhurrin + H2O <=> (S)-4-Hydroxymandelonitrile + beta-D-Glucose (R10035, EC 3.2.1.21). Catalysed by beta-glucosidase: MGL_2454.
- Sphinganine <=> Sphinganine 1-phosphate. ATP + Sphinganine <=> ADP + Sphinganine 1-phosphate (R02976, EC 2.7.1.91). Catalysed by sphingosine kinase: MGL_3927.
- Sphinganine 1-phosphate <=> Ethanolamine phosphate. Sphinganine 1-phosphate <=> Ethanolamine phosphate + Hexadecanal (R02464, EC 4.1.2.27). Catalysed by sphinganine-1-phosphate aldolase: MGL_1642.
- Sphinganine <=> Dihydroceramide. Dihydroceramide + H2O <=> Fatty acid + Sphinganine (R06518, EC 3.5.1.23). Catalysed by dihydroceramidase: MGL_3261.
- Dihydroceramide <=> Phytoceramide. Dihydroceramide + 2 Ferrocytochrome b5 + Oxygen + 2 H+ <=> Phytoceramide + 2 Ferricytochrome b5 + H2O (R06526, EC 1.14.18.5). Catalysed by sphinganine C4-monooxygenase: MGL_0601.
- Sphinganine <=> Phytosphingosine. Sphinganine + 2 Ferrocytochrome b5 + Oxygen + 2 H+ <=> Phytosphingosine + 2 Ferricytochrome b5 + H2O (R06525, EC 1.14.18.5). Catalysed by sphinganine C4-monooxygenase: MGL_0601.
- Phytosphingosine <=> Phytoceramide. C26-CoA + Phytosphingosine <=> CoA + Phytoceramide (R06527, EC 2.3.1.297). Catalysed by very-long-chain ceramide synthase: MGL_0158, MGL_3614.
- N-Acylsphingosine <=> Sphingomyelin. Sphingomyelin + H2O <=> N-Acylsphingosine + Choline phosphate (R02541, EC 3.1.4.12). Catalysed by sphingomyelin phosphodiesterase: MGL_1573, MGL_1574, MGL_1575, MGL_3568; sphingomyelin phosphodiesterase 2: MGL_3789.
- S-(Hydroxymethyl)glutathione <=> S-Formylglutathione. S-(Hydroxymethyl)glutathione + NAD+ <=> S-Formylglutathione + NADH + H+ (R06983, EC 1.1.1.284). Catalysed by S-(hydroxymethyl)glutathione dehydrogenase / alcohol dehydrogenase: MGL_0044.
- S-Formylglutathione <=> Formate. S-Formylglutathione + H2O <=> Formate + Glutathione (R00527, EC 3.1.2.12). Catalysed by S-formylglutathione hydrolase: MGL_3381.
- 5-Oxoproline <=> L-Glutamate. ATP + 5-Oxoproline + 2 H2O <=> ADP + Orthophosphate + L-Glutamate (R00251, EC 3.5.2.9). Catalysed by 5-oxoprolinase (ATP-hydrolysing): MGL_0841.
- Propanoate <=> Propanoyl-CoA. ATP + Propanoate + CoA <=> AMP + Diphosphate + Propanoyl-CoA (R00925, EC 6.2.1.1). Catalysed by acetyl-CoA synthetase: MGL_0349.
- D-Tagatose 6-phosphate <=> D-Tagatose 1,6-bisphosphate. D-Tagatose 6-phosphate + ATP <=> D-Tagatose 1,6-bisphosphate + ADP (R03236, EC 2.7.1.11). Catalysed by 6-phosphofructokinase 1: MGL_0801.
- D-Tagatose 6-phosphate <=> D-Tagatose 1,6-bisphosphate. CTP + D-Tagatose 6-phosphate <=> CDP + D-Tagatose 1,6-bisphosphate (R03237, EC 2.7.1.11). Catalysed by 6-phosphofructokinase 1: MGL_0801.
- D-Tagatose 6-phosphate <=> D-Tagatose 1,6-bisphosphate. UTP + D-Tagatose 6-phosphate <=> UDP + D-Tagatose 1,6-bisphosphate (R03238, EC 2.7.1.11). Catalysed by 6-phosphofructokinase 1: MGL_0801.
- D-Tagatose 6-phosphate <=> D-Tagatose 1,6-bisphosphate. ITP + D-Tagatose 6-phosphate <=> IDP + D-Tagatose 1,6-bisphosphate (R03239, EC 2.7.1.11). Catalysed by 6-phosphofructokinase 1: MGL_0801.
- myo-Inositol 4-phosphate <=> myo-Inositol. myo-Inositol 4-phosphate + H2O <=> myo-Inositol + Orthophosphate (R01186, EC 3.1.3.25). Catalysed by myo-inositol-1(or 4)-monophosphatase: MGL_1234.
- D-myo-Inositol 1,4,5-trisphosphate <=> 1D-myo-Inositol 1,4,5,6-tetrakisphosphate. ATP + D-myo-Inositol 1,4,5-trisphosphate <=> ADP + 1D-myo-Inositol 1,4,5,6-tetrakisphosphate (R05800, EC 2.7.1.151). Catalysed by inositol-polyphosphate multikinase: MGL_0277.
- 1D-myo-Inositol 1,4,5,6-tetrakisphosphate <=> 1D-myo-Inositol 1,3,4,5,6-pentakisphosphate. ATP + 1D-myo-Inositol 1,4,5,6-tetrakisphosphate <=> ADP + 1D-myo-Inositol 1,3,4,5,6-pentakisphosphate (R05801, EC 2.7.1.151). Catalysed by inositol-polyphosphate multikinase: MGL_0277.
- Glycerone <=> Glycerol. Glycerol + NADP+ <=> Glycerone + NADPH + H+ (R01039, EC 1.1.1.156). Catalysed by glycerol 2-dehydrogenase (NADP+): MGL_2885, MGL_2886, MGL_2887.
- 4-Aminobutyraldehyde <=> 4-Aminobutanoate. 4-Aminobutyraldehyde + NADP+ + H2O <=> 4-Aminobutanoate + NADPH + H+ (R01986, EC 1.2.1.3). Catalysed by aldehyde dehydrogenase (NAD+): MGL_1733, MGL_3017.
- 4-Aminobutyraldehyde <=> 4-Aminobutanoate. 4-Aminobutyraldehyde + NAD+ + H2O <=> 4-Aminobutanoate + NADH + H+ (R02549, EC 1.2.1.3). Catalysed by aldehyde dehydrogenase (NAD+): MGL_1733, MGL_3017.
- 5-Hydroxy-L-tryptophan <=> 5-Hydroxyindolepyruvate. 5-Hydroxy-L-tryptophan + 2-Oxoglutarate <=> 5-Hydroxyindolepyruvate + L-Glutamate (R02700, EC 2.6.1.27). Catalysed by tryptophan aminotransferase: MGL_2601.
- 3,4-Dihydroxymandelaldehyde <=> 3,4-Dihydroxyphenylethyleneglycol. 3,4-Dihydroxyphenylethyleneglycol + NAD+ <=> 3,4-Dihydroxymandelaldehyde + NADH + H+ (R04880, EC 1.1.1.1). Catalysed by S-(hydroxymethyl)glutathione dehydrogenase / alcohol dehydrogenase: MGL_0044.
- L-Glutamate 5-semialdehyde <=> L-Glutamate. L-Glutamate 5-semialdehyde + NAD+ + H2O <=> L-Glutamate + NADH + H+ (R00245, EC 1.2.1.88). Catalysed by 1-pyrroline-5-carboxylate dehydrogenase: MGL_2090.
- 3'-Phosphoadenylyl sulfate <=> Adenylyl sulfate. 3'-Phosphoadenylyl sulfate + H2O <=> Adenylyl sulfate + Orthophosphate (R00508, EC 3.1.3.7). Catalysed by 3'(2'), 5'-bisphosphate nucleotidase: MGL_3385.
- UDP-alpha-D-galactose <=> alpha-D-Galactosyl-(1->3)-1D-myo-inositol. UDP-alpha-D-galactose + myo-Inositol <=> UDP + alpha-D-Galactosyl-(1->3)-1D-myo-inositol (R01192, EC 2.4.1.123). Catalysed by inositol 3-alpha-galactosyltransferase: MGL_3514.
- 1-Alkyl-2-acylglycerol <=> 1-Alkyl-2-acylglycerophosphoethanolamine. CDP-ethanolamine + 1-Alkyl-2-acylglycerol <=> CMP + 1-Alkyl-2-acylglycerophosphoethanolamine (R06364, EC 2.7.8.1). Catalysed by ethanolaminephosphotransferase: MGL_2593.
- sn-Glycerol 3-phosphate <=> Glycerone phosphate. sn-Glycerol 3-phosphate + NAD+ <=> Glycerone phosphate + NADH + H+ (R00842, EC 1.1.1.8). Catalysed by glycerol-3-phosphate dehydrogenase (NAD+): MGL_2451.
- sn-Glycerol 3-phosphate <=> Glycerone phosphate. sn-Glycerol 3-phosphate + FAD <=> Glycerone phosphate + FADH2 (R00848, EC 1.1.5.3). Catalysed by glycerol-3-phosphate dehydrogenase: MGL_3120.
- 2-Acetyl-1-alkyl-sn-glycero-3-phosphocholine <=> 1-Organyl-2-lyso-sn-glycero-3-phosphocholine. Acetyl-CoA + 1-Organyl-2-lyso-sn-glycero-3-phosphocholine <=> CoA + 2-Acetyl-1-alkyl-sn-glycero-3-phosphocholine (R03437, EC 2.3.1.67). Catalysed by lysophospholipid acyltransferase: MGL_1418.
- 1-Organyl-2-lyso-sn-glycero-3-phosphocholine <=> 1-Radyl-2-acyl-sn-glycero-3-phosphocholine. 1-Radyl-2-acyl-sn-glycero-3-phosphocholine + H2O <=> 1-Organyl-2-lyso-sn-glycero-3-phosphocholine + Carboxylate (R07387, EC 3.1.1.4). Catalysed by cytosolic phospholipase A2: MGL_1512.
- 2-Acetyl-1-alkyl-sn-glycero-3-phosphocholine <=> 1-Organyl-2-lyso-sn-glycero-3-phosphocholine. 2-Acetyl-1-alkyl-sn-glycero-3-phosphocholine + H2O <=> 1-Organyl-2-lyso-sn-glycero-3-phosphocholine + Acetate (R04452, EC 3.1.1.47). Catalysed by platelet-activating factor acetylhydrolase: MGL_0835; platelet-activating factor acetylhydrolase IB subunit alpha: MGL_2899.
- 1,2-Diacyl-sn-glycerol <=> Triacylglycerol. Phospholipid + 1,2-Diacyl-sn-glycerol <=> Lysophospholipid + Triacylglycerol (R05333, EC 2.3.1.158). Catalysed by phospholipid:diacylglycerol acyltransferase: MGL_3157.
- 1,2-Diacyl-sn-glycerol <=> Phosphatidate. CTP + 1,2-Diacyl-sn-glycerol <=> CDP + Phosphatidate (R09944, EC 2.7.1.174). Catalysed by diacylglycerol kinase (CTP): MGL_1278.
- cis-4-Hydroxy-D-proline <=> 1-Pyrroline-4-hydroxy-2-carboxylate. cis-4-Hydroxy-D-proline + Oxygen <=> 1-Pyrroline-4-hydroxy-2-carboxylate + Hydrogen peroxide (R04221, EC 1.4.3.3). Catalysed by D-amino-acid oxidase: MGL_4170.
- Phytic acid <=> 1-Diphosinositol pentakisphosphate. ATP + Phytic acid <=> ADP + 1-Diphosinositol pentakisphosphate (R05799, EC 2.7.4.24). Catalysed by inositol-hexakisphosphate/diphosphoinositol-pentakisphosphate 1-kinase: MGL_2985.
- 1-Diphosinositol pentakisphosphate <=> 1D-myo-Inositol 1,5-bis(diphosphate) 2,3,4,6-tetrakisphosphate. ATP + 1-Diphosinositol pentakisphosphate <=> ADP + 1D-myo-Inositol 1,5-bis(diphosphate) 2,3,4,6-tetrakisphosphate (R10548, EC 2.7.4.21). Catalysed by inositol-hexakisphosphate 5-kinase: MGL_3346.
- Phytic acid <=> 5-PP-InsP5. ATP + Phytic acid <=> ADP + 5-PP-InsP5 (R09087, EC 2.7.4.21). Catalysed by inositol-hexakisphosphate 5-kinase: MGL_3346.
- 5-PP-InsP5 <=> 1D-myo-Inositol 1,5-bis(diphosphate) 2,3,4,6-tetrakisphosphate. ATP + 5-PP-InsP5 <=> ADP + 1D-myo-Inositol 1,5-bis(diphosphate) 2,3,4,6-tetrakisphosphate (R08964, EC 2.7.4.24). Catalysed by inositol-hexakisphosphate/diphosphoinositol-pentakisphosphate 1-kinase: MGL_2985.
- 1-Acylglycerol <=> 1,2-Diacyl-sn-glycerol. Acyl-CoA + 1-Acylglycerol <=> CoA + 1,2-Diacyl-sn-glycerol (R03755, EC 2.3.1.22). Catalysed by 2-acylglycerol O-acyltransferase 2: MGL_2591.
- 1-Acylglycerol <=> 1,2-Diacyl-sn-glycerol. 2,3-Dehydroacyl-CoA + 1-Acylglycerol <=> CoA + 1,2-Diacyl-sn-glycerol (R03756, EC 2.3.1.22). Catalysed by 2-acylglycerol O-acyltransferase 2: MGL_2591.
- Phosphatidylethanolamine <=> Phosphatidate. Phosphatidylethanolamine + H2O <=> Ethanolamine + Phosphatidate (R02051, EC 3.1.4.4). Catalysed by phospholipase D1/2: MGL_0321.
- CDP-diacylglycerol <=> Phosphatidylglycerophosphate. CDP-diacylglycerol + sn-Glycerol 3-phosphate <=> CMP + Phosphatidylglycerophosphate (R01801, EC 2.7.8.5). Catalysed by CDP-diacylglycerol---glycerol-3-phosphate 3-phosphatidyltransferase: MGL_3580.
- CDP-diacylglycerol + Phosphatidylglycerol <=> Cardiolipin. Phosphatidylglycerol + CDP-diacylglycerol <=> Cardiolipin + CMP (R02030, EC 2.7.8.41). Catalysed by cardiolipin synthase (CMP-forming): MGL_3991.
- D-Glucose 6-phosphate <=> D-Glucose. ATP + D-Glucose <=> ADP + D-Glucose 6-phosphate (R00299, EC 2.7.1.1). Catalysed by hexokinase: MGL_1289.
- D-Glucose 6-phosphate <=> D-Fructose 6-phosphate (R00771, EC 5.3.1.9). Catalysed by glucose-6-phosphate isomerase: MGL_0511.
- D-Glucose 6-phosphate <=> 1D-myo-Inositol 3-phosphate (R07324, EC 5.5.1.4). Catalysed by myo-inositol-1-phosphate synthase: MGL_2804.
- D-Ornithine <=> 5-Amino-2-oxopentanoic acid. D-Ornithine + H2O + Oxygen <=> 5-Amino-2-oxopentanoic acid + Ammonia + Hydrogen peroxide (R02457, EC 1.4.3.3). Catalysed by D-amino-acid oxidase: MGL_4170.
